Biosynthesis of nucleotide sugars - Methanothermobacter sp. CaT2
KEGG pathway metc01250
Organism: Methanothermobacter sp. CaT2 (Prokaryotes > Archaea > Methanobacteriota > Methanothermobacter)
Projected from a reference pathway through KEGG orthologs, so not all of it need apply to this organism.
Class: Pathway map

dTDP-L-Rha biosynthesis, Glc-1P => dTDP-L-Rha (module M00793, complete in this genome)
(1) D-Glucose 1-phosphate => dTDP-glucose. dTTP + D-Glucose 1-phosphate <=> Diphosphate + dTDP-glucose (R02328, EC 2.7.7.24). Catalysed by glucose-1-phosphate thymidylyltransferase: MTCT_1633; UDP-N-acetylglucosamine diphosphorylase / glucose-1-phosphate thymidylyltransferase / UDP-N-acetylgalactosamine diphosphorylase / glucosamine-1-phosphate N-acetyltransferase / galactosamine-1-phosphate N-acetyltransferase: MTCT_1448.
(2) dTDP-glucose => dTDP-4-oxo-6-deoxy-D-glucose. dTDP-glucose <=> dTDP-4-oxo-6-deoxy-D-glucose + H2O (R06513, EC 4.2.1.46). Catalysed by dTDP-glucose 4,6-dehydratase: MTCT_1631.
(3) dTDP-4-oxo-6-deoxy-D-glucose <=> dTDP-4-dehydro-beta-L-rhamnose (R06514, EC 5.1.3.13). Catalysed by dTDP-4-dehydrorhamnose 3,5-epimerase: MTCT_1632.
(4) dTDP-4-dehydro-beta-L-rhamnose => dTDP-L-rhamnose. dTDP-L-rhamnose + NADP+ <=> dTDP-4-dehydro-beta-L-rhamnose + NADPH + H+ (R02777, EC 1.1.1.133). Catalysed by dTDP-4-dehydrorhamnose reductase: MTCT_1634.

UDP-GlcNAc biosynthesis, prokaryotes, Fru-6P => UDP-GlcNAc (module M00909, complete in this genome)
(1) D-Fructose 6-phosphate => D-Glucosamine 6-phosphate. L-Glutamine + D-Fructose 6-phosphate <=> L-Glutamate + D-Glucosamine 6-phosphate (R00768, EC 2.6.1.16). Catalysed by glutamine---fructose-6-phosphate transaminase (isomerizing): MTCT_0137.
(2) D-Glucosamine 6-phosphate => alpha-D-Glucosamine 1-phosphate. alpha-D-Glucosamine 1-phosphate <=> D-Glucosamine 6-phosphate (R02060, EC 5.4.2.10). Catalysed by phosphoglucosamine mutase: MTCT_1449.
(3) alpha-D-Glucosamine 1-phosphate => N-Acetyl-alpha-D-glucosamine 1-phosphate. Acetyl-CoA + alpha-D-Glucosamine 1-phosphate <=> CoA + N-Acetyl-alpha-D-glucosamine 1-phosphate (R05332, EC 2.3.1.157). Catalysed by UDP-N-acetylglucosamine diphosphorylase / glucose-1-phosphate thymidylyltransferase / UDP-N-acetylgalactosamine diphosphorylase / glucosamine-1-phosphate N-acetyltransferase / galactosamine-1-phosphate N-acetyltransferase: MTCT_1448.
(4) N-Acetyl-alpha-D-glucosamine 1-phosphate => UDP-N-acetyl-alpha-D-glucosamine. UTP + N-Acetyl-alpha-D-glucosamine 1-phosphate <=> Diphosphate + UDP-N-acetyl-alpha-D-glucosamine (R00416, EC 2.7.7.23). Catalysed by UDP-N-acetylglucosamine diphosphorylase / glucose-1-phosphate thymidylyltransferase / UDP-N-acetylgalactosamine diphosphorylase / glucosamine-1-phosphate N-acetyltransferase / galactosamine-1-phosphate N-acetyltransferase: MTCT_1448.

UDP-ManNAcA biosynthesis, UDP-GlcNAc => UDP-ManNAcA (module M01014, complete in this genome)
(1) UDP-N-acetyl-alpha-D-glucosamine <=> UDP-N-acetyl-D-mannosamine (R00420, EC 5.1.3.14). Catalysed by UDP-N-acetylglucosamine 2-epimerase (non-hydrolysing): MTCT_0751.
(2) UDP-N-acetyl-D-mannosamine => UDP-N-acetyl-D-mannosaminouronate. UDP-N-acetyl-D-mannosamine + 2 NAD+ + H2O <=> UDP-N-acetyl-D-mannosaminouronate + 2 NADH + 2 H+ (R03317, EC 1.1.1.336). Catalysed by UDP-N-acetyl-D-mannosaminuronic acid dehydrogenase: MTCT_0750.

UDP-Galf biosynthesis, UDP-Glc => UDP-Galf (module M01004, complete in this genome)
(1) UDP-glucose <=> UDP-alpha-D-galactose (R00291, EC 5.1.3.2). Catalysed by UDP-glucose 4-epimerase: MTCT_0325, MTCT_0559.
(2) UDP-alpha-D-galactose <=> UDP-alpha-D-galactofuranose (R00505, EC 5.4.99.9). Catalysed by UDP-galactopyranose mutase: MTCT_0290.

UDP-GalNAc biosynthesis, Fru-6P => UDP-GalNAc (module M01002, partly present)
(1) D-Fructose 6-phosphate => D-Glucosamine 6-phosphate. Reaction R00768 (MTCT_0137), as in step 1 of module M00909.
(2) D-Glucosamine 6-phosphate <=> D-Galactosamine 6-phosphate. Reaction R12220. No gene is listed for this step.
(3) D-Galactosamine 6-phosphate => alpha-D-Galactosamine 1-phosphate. Reaction R12221. No gene is listed for this step.
(4) alpha-D-Galactosamine 1-phosphate => N-Acetyl-alpha-D-galactosamine 1-phosphate. Acetyl-CoA + alpha-D-Galactosamine 1-phosphate <=> CoA + N-Acetyl-alpha-D-galactosamine 1-phosphate (R12242, EC 2.3.1.276). Catalysed by UDP-N-acetylglucosamine diphosphorylase / glucose-1-phosphate thymidylyltransferase / UDP-N-acetylgalactosamine diphosphorylase / glucosamine-1-phosphate N-acetyltransferase / galactosamine-1-phosphate N-acetyltransferase: MTCT_1448.
(5) N-Acetyl-alpha-D-galactosamine 1-phosphate => UDP-N-acetyl-D-galactosamine. UTP + N-Acetyl-alpha-D-galactosamine 1-phosphate <=> Diphosphate + UDP-N-acetyl-D-galactosamine (R10183, EC 2.7.7.83). Catalysed by UDP-N-acetylglucosamine diphosphorylase / glucose-1-phosphate thymidylyltransferase / UDP-N-acetylgalactosamine diphosphorylase / glucosamine-1-phosphate N-acetyltransferase / galactosamine-1-phosphate N-acetyltransferase: MTCT_1448.

UDP-Glc biosynthesis, Glc => UDP-Glc (module M00549, partly present)
(1) alpha-D-Glucose => alpha-D-Glucose 6-phosphate. Reaction R01786 or R02189. No gene is listed for this step.
(2) alpha-D-Glucose 6-phosphate => D-Glucose 1-phosphate. D-Glucose 1-phosphate <=> alpha-D-Glucose 6-phosphate (R00959, EC 5.4.2.2). Catalysed by phosphomannomutase / phosphoglucomutase: MTCT_1443.
(3) D-Glucose 1-phosphate => UDP-glucose. UTP + D-Glucose 1-phosphate <=> Diphosphate + UDP-glucose (R00289, EC 2.7.7.9). Catalysed by UTP--glucose-1-phosphate uridylyltransferase: MTCT_0562.

UDP-GalNAcA biosynthesis, UDP-GlcNAc => UDP-GalNAcA (module M01036, partly present)
(1) UDP-N-acetyl-alpha-D-glucosamine => UDP-N-acetyl-2-amino-2-deoxy-D-glucuronate. Reaction R00421. No gene is listed for this step.
(2) UDP-N-acetyl-2-amino-2-deoxy-D-glucuronate <=> UDP-N-acetyl-D-galactosaminuronic acid (R08706, EC 5.1.3.45). Catalysed by UDP-N-acetylglucosamine/UDP-N-acetyl-alpha-D-glucosaminouronate 4-epimerase: MTCT_0325.
(3) From the substrate of step 1: UDP-N-acetyl-alpha-D-glucosamine <=> UDP-N-acetyl-D-galactosamine (R00418, EC 5.1.3.7). Catalysed by UDP-N-acetylglucosamine/UDP-N-acetyl-alpha-D-glucosaminouronate 4-epimerase: MTCT_0325.
(4) UDP-N-acetyl-D-galactosamine => UDP-N-acetyl-D-galactosaminuronic acid. Reaction R06894. No gene is listed for this step.

GDP-Man biosynthesis, Man => GDP-Man (module M01015, partly present)
(1) D-Mannose => D-Mannose 6-phosphate. Reaction R01326. No gene is listed for this step.
(2) D-Mannose 6-phosphate <=> D-Mannose 1-phosphate (R01818, EC 5.4.2.8). Catalysed by phosphomannomutase / phosphoglucomutase: MTCT_1443.
(3) D-Mannose 1-phosphate => GDP-mannose. GTP + D-Mannose 1-phosphate <=> Diphosphate + GDP-mannose (R00885, EC 2.7.7.13). Catalysed by mannose-1-phosphate guanylyltransferase: MTCT_1605.

Further reactions
- UDP-L-arabinose <=> UDP-L-arabinofuranose (R09009, EC 5.4.99.9). Catalysed by UDP-galactopyranose mutase: MTCT_0290.

Modules complete in this genome
- dTDP-L-Rha biosynthesis, Glc-1P => dTDP-L-Rha (M00793)
- UDP-GlcNAc biosynthesis, prokaryotes, Fru-6P => UDP-GlcNAc (M00909)
- UDP-ManNAcA biosynthesis, UDP-GlcNAc => UDP-ManNAcA (M01014)
- UDP-Galf biosynthesis, UDP-Glc => UDP-Galf (M01004)
